One subsystem of AGORA2 Bacillus cereus BAG1X1 1, a genome-scale metabolic model of Bacillus cereus BAG1X1 1, version 2.01: 4 reactions and 9 genes.

reaction | equation | compartment | EC | gene rule | PMID
Retinol Dehydrogenase (All-Trans) | NAD+ + All-trans-Retinol ⇌ H+ + NADH + All-trans-Retinal | cytosol | 1.1.1.1, 1.1.1.105 | ICC_RS27335 or ICC_RS14315 or WP_016081417.1 or WP_016082760.1 or ICC_RS05810 or ICC_RS16355 | -
Retinol Isomerase (11-Cis) | All-trans-Retinol ⇌ 11-cis-retinol | cytosol | 5.2.1.7 | WP_016079761.1 | -
Long-Chain-Alcohol O-Fatty-Acyltransferase | Palmitoyl-CoA (n-C16:0CoA) + 11-cis-retinol ⇌ 11-Cis-Retinyl-Palmitate + CoA | cytosol | 2.3.1.75, 2.3.1.76, 2.3.1.135 | ICC_RS00940 or WP_000067215.1 | -
Acyl-CoA:retinol O-acyltransferase | Acyl coenzyme A + All-trans-Retinol ⇌ Retinyl Ester + CoA + H+ | cytosol | - | ICC_RS00940 or WP_000067215.1 | -

Subsystem: Vitamin A metabolism